Model Exported from COBRA Toolbox (emilpaulitz/PCM): MetaCyc:reactive oxygen species degradation
Organism: Arabidopsis thaliana
3 reactions and 4 genes.

1. superoxide:superoxide oxidoreductase, EC 1.15.1.1
   2 H+, proton + 2 Superoxide ⇌ O2, oxygen + Hydrogen peroxide  (chloroplast)
   Genes: H0E87_007840 or H0E87_018133 or H0E87_025531
   Rhea 20696, 20697; KEGG R00275; MetaNetX MNXR191196

2. glutathione:hydrogen-peroxide oxidoreductase, EC 1.11.1.9
   Hydrogen peroxide + 2 Glutathione → 2 H2O, water + Glutathione disulfide  (chloroplast)
   Genes: GPX7 [At4g31870]
   Rhea 16833, 16834; KEGG R00274; MetaNetX MNXR100446
   Note: Imported from aragem model, gpr from Uniprot

3. hydrogen-peroxide:hydrogen-peroxide oxidoreductase, EC 1.11.1.21, 1.11.1.6
   2 Hydrogen peroxide → 2 H2O, water + O2, oxygen  (chloroplast)
   Rhea 20309, 20310; KEGG R00009; MetaNetX MNXR96455
   Note: Imported from aragem model, gpr from Uniprot